Phospholipid Biosynthesis CL(10:0/10:0/10:0/10:0) (SMP0551543)

Organism: Yersinia pseudotuberculosis YPIII
Category: Metabolite Pathway / Metabolic
Propagated by homology from SMP0001758

Summary:
Phospholipids are membrane components in E. coli. The major phospholipids of E. coli are phosphatidylethanolamine, phosphatidylglycerol, and cardiolipin. All phospholipids contain sn-glycerol-3-phosphate esterified with fatty acids at the sn-1 and sn-2 positions. The reaction starts from a glycerone phosphate (dihydroxyacetone phosphate) produced in glycolysis. The glycerone phosphate is transformed into an sn-glycerol 3-phosphate (glycerol 3 phosphate) by NADPH-driven glycerol-3-phosphate dehydrogenase. sn-Glycerol 3-phosphate is transformed to a 1-acyl-sn-glycerol 3-phosphate (lysophosphatidic acid). This can be achieved by an sn-glycerol-3-phosphate acyltransferase that interacts either with a long-chain acyl-CoA or with an acyl-[acp]. The 1-acyl-sn-glycerol 3-phosphate is transformed into a 1,2-diacyl-sn-glycerol 3-phosphate (phosphatidic acid) through a 1-acylglycerol-3-phosphate O-acyltransferase. This compound is then converted into a CPD-diacylglycerol through a CTP phosphatidate cytididyltransferase. CPD-diacylglycerol can be transformed either into an L-1-phosphatidylserine or an L-1-phosphatidylglycerol-phosphate through a phosphatidylserine synthase or a phosphatidylglycerophosphate synthase, respectively. The L-1-phosphatidylserine transforms into L-1-phosphatidylethanolamine through a phosphatidylserine decarboxylase. On the other hand, L-1-phosphatidylglycerol-phosphate gets transformed into an L-1-phosphatidyl-glycerol through a phosphatidylglycerophosphatase. These 2 products combine to produce a cardiolipin and an ethanolamine. The L-1 phosphatidyl-glycerol can also interact with cardiolipin synthase resulting in a glycerol and a cardiolipin.